Arginine and proline metabolism in Homo sapiens
Subsystem of UACC_257_Zielinski_2017_core (PhysiCelldFBA/dfba_sbml_models), a genome-scale metabolic model of Homo sapiens. It holds 4 reactions and 4 genes.
The model file names no subsystems; reactions are grouped by the subsystem or pathway that their identifiers have in BiGG, VMH, KEGG or MetaCyc, so a group may be only a fragment of its pathway.

reaction | equation | compartment | EC | gene rule | PMID
argininosuccinate synthase | L-Aspartate + ATP + L-Citrulline -> AMP + N(omega)-(L-Arginino)succinate + H+ + Diphosphate | cytosol | 6.3.4.5 | ASS1 or ASS1 | -
argininosuccinate lyase | N(omega)-(L-Arginino)succinate <-> L-Arginine + Fumarate | cytosol | 4.3.2.1 | ASL | -
carbamoyl-phosphate synthase (glutamine-hydrolysing) | 2 ATP + L-Glutamine + H2O + Bicarbonate -> 2 ADP + Carbamoyl phosphate + L-Glutamate + 2 H+ + Phosphate | cytosol | 6.3.5.5 | CAD | -
pyrroline-5-carboxylate reductase (m) | 1-Pyrroline-5-carboxylate + 2 H+ + NADPH <-> NADP+ + L-Proline | mitochondrion | 1.5.1.2 | PYCR1 or PYCR1 | -